A KEGG organism pathway
Organism: Leclercia sp. LSNIH1 (Prokaryotes > Bacteria > Enterobacteria > Leclercia)
The steps and any description are KEGG's general ones. This genome's genes are matched to them by orthology.

## Reaction sequence 1
(1) D-Fructose 6-phosphate => D-Glucosamine 6-phosphate. L-Glutamine + D-Fructose 6-phosphate <=> L-Glutamate + D-Glucosamine 6-phosphate (R00768, EC 2.6.1.16). Catalysed by glutamine---fructose-6-phosphate transaminase (isomerizing): glmS (C2U54_04765).
(2) D-Glucosamine 6-phosphate <=> alpha-D-Glucosamine 1-phosphate. alpha-D-Glucosamine 1-phosphate <=> D-Glucosamine 6-phosphate (R02060, EC 5.4.2.10). Catalysed by phosphoglucosamine mutase: C2U54_01935.
(3) alpha-D-Glucosamine 1-phosphate => N-Acetyl-alpha-D-glucosamine 1-phosphate. Acetyl-CoA + alpha-D-Glucosamine 1-phosphate <=> CoA + N-Acetyl-alpha-D-glucosamine 1-phosphate (R05332, EC 2.3.1.157). Catalysed by bifunctional UDP-N-acetylglucosamine pyrophosphorylase / glucosamine-1-phosphate N-acetyltransferase: glmU (C2U54_04760).
(4) N-Acetyl-alpha-D-glucosamine 1-phosphate => UDP-N-acetyl-alpha-D-glucosamine. UTP + N-Acetyl-alpha-D-glucosamine 1-phosphate <=> Diphosphate + UDP-N-acetyl-alpha-D-glucosamine (R00416, EC 2.7.7.23). Catalysed by bifunctional UDP-N-acetylglucosamine pyrophosphorylase / glucosamine-1-phosphate N-acetyltransferase: glmU.
(5) UDP-N-acetyl-alpha-D-glucosamine => UDP-N-acetyl-3-(1-carboxyvinyl)-D-glucosamine. Phosphoenolpyruvate + UDP-N-acetyl-alpha-D-glucosamine <=> UDP-N-acetyl-3-(1-carboxyvinyl)-D-glucosamine + Orthophosphate (R00660, EC 2.5.1.7). Catalysed by UDP-N-acetylglucosamine 1-carboxyvinyltransferase: murA (C2U54_02010).
(6) UDP-N-acetyl-3-(1-carboxyvinyl)-D-glucosamine => UDP-N-acetylmuramate. UDP-N-acetylmuramate + NAD+ <=> UDP-N-acetyl-3-(1-carboxyvinyl)-D-glucosamine + NADH + H+ (R03191, EC 1.3.1.98). Catalysed by UDP-N-acetylmuramate dehydrogenase: murB (C2U54_03520). Alternatively: UDP-N-acetylmuramate + NADP+ <=> UDP-N-acetyl-3-(1-carboxyvinyl)-D-glucosamine + NADPH + H+ (R03192, EC 1.3.1.98). Catalysed by UDP-N-acetylmuramate dehydrogenase: murB.

## Reaction sequence 2
(1) alpha-D-Glucose => alpha-D-Glucose 6-phosphate. ATP + alpha-D-Glucose <=> ADP + alpha-D-Glucose 6-phosphate (R01786, EC 2.7.1.2). Catalysed by glucokinase: C2U54_21560.
(2) alpha-D-Glucose 6-phosphate <=> D-Glucose 1-phosphate. D-Glucose 1-phosphate <=> alpha-D-Glucose 6-phosphate (R00959, EC 5.4.2.2). Catalysed by phosphoglucomutase: C2U54_11265.
(3) D-Glucose 1-phosphate <=> UDP-glucose. UTP + D-Glucose 1-phosphate <=> Diphosphate + UDP-glucose (R00289, EC 2.7.7.9). Catalysed by UTP--glucose-1-phosphate uridylyltransferase: galU (C2U54_18155), C2U54_19815.

## Reaction sequence 3
(1) D-Fructose 6-phosphate <=> D-Mannose 6-phosphate. D-Mannose 6-phosphate <=> D-Fructose 6-phosphate (R00772, EC 5.3.1.8). Catalysed by mannose-6-phosphate isomerase: C2U54_15275.
(2) D-Mannose 6-phosphate <=> D-Mannose 1-phosphate (R01818, EC 5.4.2.8). Catalysed by phosphomannomutase: C2U54_19845.
(3) D-Mannose 1-phosphate <=> GDP-mannose. GTP + D-Mannose 1-phosphate <=> Diphosphate + GDP-mannose (R00885, EC 2.7.7.13). Catalysed by mannose-1-phosphate guanylyltransferase: C2U54_19850.

## Reaction sequence 4
(1) alpha-D-Galactose => alpha-D-Galactose 1-phosphate. ATP + alpha-D-Galactose <=> ADP + alpha-D-Galactose 1-phosphate (R01092, EC 2.7.1.6). Catalysed by galactokinase: C2U54_11530.
(2) alpha-D-Galactose 1-phosphate <=> UDP-alpha-D-galactose. UDP-glucose + alpha-D-Galactose 1-phosphate <=> D-Glucose 1-phosphate + UDP-alpha-D-galactose (R00955, EC 2.7.7.12). Catalysed by UDPglucose--hexose-1-phosphate uridylyltransferase: C2U54_11535.

## Reaction sequence 5
(1) UDP-glucose => UDP-glucuronate. UDP-glucose + H2O + 2 NAD+ <=> UDP-glucuronate + 2 NADH + 2 H+ (R00286, EC 1.1.1.22). Catalysed by UDPglucose 6-dehydrogenase: C2U54_07890, C2U54_19765.
(2) UDP-glucuronate <=> UDP-D-galacturonate (R01385, EC 5.1.3.6). Catalysed by UDP-glucuronate 4-epimerase: C2U54_19760.

## Further reactions
1,6-Anhydro-N-acetyl-beta-muramate => N-Acetylmuramic acid 6-phosphate. ATP + 1,6-Anhydro-N-acetyl-beta-muramate + H2O <=> ADP + N-Acetylmuramic acid 6-phosphate (R12755, EC 2.7.1.170). Catalysed by anhydro-N-acetylmuramic acid kinase: C2U54_15145.
N-Acetyl-D-glucosamine => N-Acetyl-D-glucosamine 6-phosphate. ATP + N-Acetyl-D-glucosamine <=> ADP + N-Acetyl-D-glucosamine 6-phosphate (R01201, EC 2.7.1.59). Catalysed by N-acetylglucosamine kinase: C2U54_13710.
UDP-glucose <=> UDP-alpha-D-galactose (R00291, EC 5.1.3.2). Catalysed by UDP-glucose 4-epimerase: galE (C2U54_06605), galE (C2U54_11540).
D-Glucosamine 6-phosphate => D-Fructose 6-phosphate. D-Glucosamine 6-phosphate + H2O <=> D-Fructose 6-phosphate + Ammonia (R00765, EC 3.5.99.6). Catalysed by glucosamine-6-phosphate deaminase: C2U54_11215.
UDP-N-acetyl-alpha-D-glucosamine <=> UDP-N-acetyl-D-mannosamine (R00420, EC 5.1.3.14). Catalysed by UDP-N-acetylglucosamine 2-epimerase (non-hydrolysing): C2U54_03850.
Chitin => N-Acetyl-D-glucosamine. Chitin + H2O <=> N-Acetyl-D-glucosamine + Chitin (R01206, EC 3.2.1.14). Catalysed by chitinase: C2U54_12320, C2U54_14465.
N-Acetyl-D-mannosamine => N-Acetyl-D-mannosamine 6-phosphate. ATP + N-Acetyl-D-mannosamine <=> ADP + N-Acetyl-D-mannosamine 6-phosphate (R02705, EC 2.7.1.60). Catalysed by N-acylmannosamine kinase: C2U54_22605.
N-Acetyl-D-mannosamine 6-phosphate <=> N-Acetyl-D-glucosamine 6-phosphate. N-Acetyl-D-glucosamine 6-phosphate <=> N-Acetyl-D-mannosamine 6-phosphate (R02087, EC 5.1.3.9). Catalysed by N-acylglucosamine-6-phosphate 2-epimerase: C2U54_22610.
N-Acetyl-D-glucosamine 6-phosphate => D-Glucosamine 6-phosphate. N-Acetyl-D-glucosamine 6-phosphate + H2O <=> D-Glucosamine 6-phosphate + Acetate (R02059, EC 3.5.1.25). Catalysed by N-acetylglucosamine-6-phosphate deacetylase: C2U54_11210.
N-Acetyl-D-glucosamine => N-Acetyl-D-glucosamine 6-phosphate. Protein N(pi)-phospho-L-histidine + N-Acetyl-D-glucosamine <=> Protein histidine + N-Acetyl-D-glucosamine 6-phosphate (R05199, EC 2.7.1.193). Catalysed by sugar PTS system EIIA component: C2U54_21705; N-acetylglucosamine PTS system EIICBA or EIICB component: C2U54_11220.
Chitin => Chitobiose. Chitin + H2O <=> Chitobiose + Chitin (R02334, EC 3.2.1.14). Catalysed by chitinase: C2U54_12320, C2U54_14465.
Chitobiose => N-Acetyl-D-glucosamine. Chitobiose + H2O <=> 2 N-Acetyl-D-glucosamine (R00022, EC 3.2.1.52). Catalysed by beta-N-acetylhexosaminidase: C2U54_13650; hexosaminidase: C2U54_07305.
N-Acetylmuramic acid 6-phosphate <=> N-Acetyl-D-glucosamine 6-phosphate. (R)-Lactate + N-Acetyl-D-glucosamine 6-phosphate <=> N-Acetylmuramic acid 6-phosphate + H2O (R08555, EC 4.2.1.126). Catalysed by N-acetylmuramic acid 6-phosphate etherase: murQ (C2U54_22270).
N-Acetylmuramate => N-Acetylmuramic acid 6-phosphate. N-Acetylmuramate + Protein N(pi)-phospho-L-histidine <=> N-Acetylmuramic acid 6-phosphate + Protein histidine (R08559, EC 2.7.1.192). Catalysed by sugar PTS system EIIA component: C2U54_21705.
alpha-D-Glucose 6-phosphate <=> beta-D-Fructose 6-phosphate (R02740, EC 5.3.1.9). Catalysed by glucose-6-phosphate isomerase: C2U54_06115; glucose-6-phosphate isomerase, archaeal: C2U54_08450.
alpha-D-Glucose 6-phosphate <=> D-Fructose 6-phosphate (R13199, EC 5.3.1.9). Catalysed by glucose-6-phosphate isomerase: C2U54_06115; glucose-6-phosphate isomerase, archaeal: C2U54_08450.
D-Glucose 1-phosphate <=> ADP-glucose. ATP + D-Glucose 1-phosphate <=> Diphosphate + ADP-glucose (R00948, EC 2.7.7.27). Catalysed by glucose-1-phosphate adenylyltransferase: glgC (C2U54_03100).
D-Glucose 1-phosphate => dTDP-glucose. dTTP + D-Glucose 1-phosphate <=> Diphosphate + dTDP-glucose (R02328, EC 2.7.7.24). Catalysed by glucose-1-phosphate thymidylyltransferase: C2U54_07860, C2U54_19800.
1,4-beta-D-Xylan => D-Xylose. D-Xylose + 1,4-beta-D-Xylan <=> 1,4-beta-D-Xylan + H2O (R01433, EC 3.2.1.37). Catalysed by xylan 1,4-beta-xylosidase: C2U54_07360.
D-Mannose => D-Mannose 6-phosphate. Protein N(pi)-phospho-L-histidine + D-Mannose <=> Protein histidine + D-Mannose 6-phosphate (R02630, EC 2.7.1.191). Catalysed by mannose PTS system EIIA component: C2U54_04360, C2U54_08470; mannose PTS system EIIAB component: C2U54_18730; mannose PTS system EIIC component: C2U54_08460, C2U54_18735; mannose PTS system EIID component: C2U54_18740.
D-Fructose => D-Fructose 6-phosphate. ATP + D-Fructose <=> ADP + D-Fructose 6-phosphate (R00760, EC 2.7.1.4). Catalysed by fructokinase: C2U54_09750, C2U54_24735.
D-Glucose => alpha-D-Glucose 6-phosphate. Protein N(pi)-phospho-L-histidine + D-Glucose <=> Protein histidine + alpha-D-Glucose 6-phosphate (R02738, EC 2.7.1.199). Catalysed by sugar PTS system EIIA component: C2U54_21705; glucose PTS system EIICB or EIICBA component: C2U54_13615; maltose/glucose PTS system EIICB component: C2U54_15245, C2U54_22065; glucose PTS system EIICBA or EIICB component: C2U54_10355.

The pathway described above: Amino sugar and nucleotide sugar metabolism - Leclercia sp. LSNIH1
KEGG pathway lei00520
Class: Metabolism > Glycan biosynthesis and metabolism

## Modules complete in this genome
UDP-Glc biosynthesis, Glc => UDP-Glc (M00549)
UDP-Gal biosynthesis, Gal => UDP-Gal (M00554)
UDP-GlcNAc biosynthesis, prokaryotes, Fru-6P => UDP-GlcNAc (M00909)
UDP-MurNAc biosynthesis, Fru-6P => UDP-MurNAc (M00995)
UDP-GlcA/GalA biosynthesis, UDP-Glc => UDP-GlcA => UDP-GalA (M00999)
GDP-Man biosynthesis, Fru-6P => GDP-Man (M01000)
